De Novo Triacylglycerol Biosynthesis TG(22:0/16:0/i-24:0) (SMP0106137, PW107178)

Organism: Rattus norvegicus
Category: Metabolic

Steps
1. NADH + Dihydroxyacetone phosphate + Hydrogen Ion => NAD + Glycerol 3-phosphate; enzyme: Glycerol-3-phosphate dehydrogenase [NAD(+)], cytoplasmic (Gpd1l)
2. Docosanoyl-CoA + Glycerol 3-phosphate => Coenzyme A + LPA(22:0/0:0); enzyme: Glycerol-3-phosphate acyltransferase 2, mitochondrial (Gpat2)
3. Transport: LPA(22:0/0:0) [Mitochondrial Outer Membrane] => LPA(22:0/0:0) [Endoplasmic Reticulum Membrane]
4. Palmityl-CoA + LPA(22:0/0:0) => Coenzyme A + PA(22:0/16:0); enzyme: 1-acylglycerol-3-phosphate O-acyltransferase 1
5. Water + PA(22:0/16:0) => DG(22:0/16:0/0:0) + Phosphate; enzyme: Lipin 2
6. Isotetracosanoyl-CoA + DG(22:0/16:0/0:0) => Coenzyme A + TG(22:0/16:0/i-24:0); enzyme: Diacylglycerol O-acyltransferase (Dgat1)

Linked pathways
Glycolysis via Dihydroxyacetone phosphate

Proteins
Glycerol-3-phosphate dehydrogenase [NAD(+)] (Gpd1l, D3ZAP9); Glycerol-3-phosphate acyltransferase 2, mitochondrial (Gpat2, D3ZI76); 1-acylglycerol-3-phosphate O-acyltransferase 1; Lipin 2; Diacylglycerol O-acyltransferase 1 (Dgat1, Q9ERM3)

Metabolites
Coenzyme A; DG(22:0/16:0/0:0); Dihydroxyacetone phosphate; Docosanoyl-CoA; Glycerol 3-phosphate; Hydrogen Ion; Isotetracosanoyl-CoA; LPA(22:0/0:0); NAD; NADH; PA(22:0/16:0); Palmityl-CoA; Phosphate; TG(22:0/16:0/i-24:0); Water

Summary
A triglyceride (TG, triacylglycerol, TAG, or triacylglyceride) is an ester derived from glycerol and three fatty acids. Triglycerides are the main constituents of body fat in humans and other animals, as well as vegetable fat. They are also present in the blood to enable the bidirectional transference of adipose fat and blood glucose from the liver, and are a major component of human skin oils (Wikipedia). De novo biosynthesis of triglycerides is also known as the phosphatidic acid pathway, and it is mainly associated with the liver and adipose tissue. All membrane-localized enzymes are coloured dark green in the image. First, dihydroxyacetone phosphate (or glycerone phosphate) from glycolysis is used by the cytosolic enzyme glycerol-3-phosphate dehydrogenase [NAD(+)] to synthesize sn-glycerol 3-phosphate. Second, the mitochondrial outer membrane enzyme glycerol-3-phosphate acyltransferase esterifies an acyl-group to the sn-1 position of sn-glycerol 3-phosphate to form 1-acyl-sn-glycerol 3-phosphate (lysophosphatidic acid or LPA). The next three steps are localized to the endoplasmic reticulum membrane. The enzyme 1-acyl-sn-glycerol-3-phosphate acyltransferase converts LPA into phosphatidic acid (1,2-diacyl-sn-glycerol 3-phosphate) by esterifying an acyl-group to the sn-2 position of the glycerol backbone. Next, magnesium-dependent phosphatidate phosphatase catalyzes the conversion of phosphatidic acid into diacylglycerol. Last, the enzyme diacylglycerol O-acyltransferase synthesizes triacylglycerol from diacylglycerol and a fatty acyl-CoA.